One subsystem of Lactobacillus rhamnosus strain Lrh18 (Tjmoutinho/Lactobacillus), a genome-scale metabolic model of Lacticaseibacillus rhamnosus: 19 reactions and 29 genes.
The model file names no subsystems; reactions are grouped by the subsystem or pathway that their identifiers have in BiGG, VMH, KEGG or MetaCyc, so a group may be only a fragment of its pathway.

reaction | equation | compartment | EC | gene rule | PMID
beta-D-Glucose:NAD+ 1-oxoreductase | NAD + beta-D-Glucose ⇌ NADH + H+ + Gluconolactone | cytosol | 1.1.1.118, 1.1.1.47 | 47715_._164_._peg_._745 or 47715_._164_._peg_._745 | -
beta-D-Glucose:NADP+ 1-oxoreductase | NADP + beta-D-Glucose ⇌ NADPH + H+ + Gluconolactone | cytosol | 1.1.1.119, 1.1.1.47 | 47715_._164_._peg_._745 or 47715_._164_._peg_._745 | -
ATP:D-ribose 5-phosphotransferase | ATP + D-Ribose ⇌ ADP + H+ + ribose-5-phosphate | cytosol | 2.7.1.15 | 47715_._164_._peg_._2536 | -
ATP:D-ribose-5-phosphate diphosphotransferase | ATP + ribose-5-phosphate ⇌ AMP + H+ + PRPP | cytosol | 2.7.6.1 | 47715_._164_._peg_._1929 or 47715_._164_._peg_._2107 | -
Sedoheptulose-7-phosphate:D-glyceraldehyde-3-phosphate glycolaldehyde transferase | Glyceraldehyde3-phosphate + Sedoheptulose7-phosphate ⇌ ribose-5-phosphate + D-Xylulose5-phosphate | cytosol | 2.2.1.1 | 47715_._164_._peg_._2930 or 47715_._164_._peg_._2931 | -
D-Ribose 1,5-phosphomutase | Ribose 1-phosphate ⇌ ribose-5-phosphate | cytosol | 5.4.2.2, 5.4.2.7 | 47715_._164_._peg_._2490 or 47715_._164_._peg_._1092 | -
D-Ribulose-5-phosphate 3-epimerase | D-Ribulose5-phosphate ⇌ D-Xylulose5-phosphate | cytosol | 5.1.3.1 | (47715_._164_._peg_._2035 or 47715_._164_._peg_._2880) or (47715_._164_._peg_._130 or 47715_._164_._peg_._2717 or 47715_._164_._peg_._2919) | -
D-Xylulose 5-phosphate D-glyceraldehyde-3-phosphate-lyase (adding phosphate; acetyl-phosphate-forming) | Phosphate + D-Xylulose5-phosphate → H2O + Glyceraldehyde3-phosphate + Acetylphosphate | cytosol | 4.1.2.22, 4.1.2.9 | 47715_._164_._peg_._33 | -
2-dehydro-3-deoxy-D-gluconate-6-phosphate D-glyceraldehyde-3-phosphate-lyase | 2-Keto-3-deoxy-6-phosphogluconate ⇌ Pyruvate + Glyceraldehyde3-phosphate | cytosol | 4.1.2.-, 4.1.2.14 | (47715_._164_._peg_._180 or 47715_._164_._peg_._188) and 47715_._164_._peg_._188 | -
sedoheptulose-7-phosphate:D-glyceraldehyde-3-phosphate glyceronetransferase | Glyceraldehyde3-phosphate + Sedoheptulose7-phosphate ⇌ D-fructose-6-phosphate + D-Erythrose4-phosphate | cytosol | 2.2.1.2 | 47715_._164_._peg_._2224 or 47715_._164_._peg_._2566 or 47715_._164_._peg_._2879 | -
2-deoxy-D-ribose-5-phosphate acetaldehyde-lyase (D-glyceraldehyde-3-phosphate-forming) | deoxyribose-5-phosphate ⇌ Acetaldehyde + Glyceraldehyde3-phosphate | cytosol | 4.1.2.4 | 47715_._164_._peg_._1877 or 47715_._164_._peg_._2491 | -
ATP:2-dehydro-3-deoxy-D-gluconate 6-phosphotransferase | ATP + 2-keto-3-deoxygluconate ⇌ ADP + H+ + 2-Keto-3-deoxy-6-phosphogluconate | cytosol | 2.7.1.178, 2.7.1.45 | 47715_._164_._peg_._2532 or 47715_._164_._peg_._636 | -
ATP:(R)-glycerate 2-phosphotransferase | ATP + Glycerate ⇌ ADP + H+ + 2-Phospho-D-glycerate | cytosol | 2.7.1.-, 2.7.1.165, 2.7.1.31 | 47715_._164_._peg_._726 | -
2-Deoxy-D-ribose 1-phosphate 1,5-phosphomutase | deoxyribose-1-phosphate ⇌ deoxyribose-5-phosphate | cytosol | 5.4.2.7 | 47715_._164_._peg_._2490 | -
Deoxyribokinase | ADP + H+ + deoxyribose-5-phosphate ⇌ ATP + Thyminose | cytosol | 2.7.1.15 | 47715_._164_._peg_._2536 | -
ATP:D-Gluconate 6-phosphotransferase | ATP + GLCN ⇌ ADP + H+ + 6-Phospho-D-gluconate | cytosol | 2.7.1.12 | 47715_._164_._peg_._1839 or 47715_._164_._peg_._1839 | -
6-Phospho-D-gluconate:NADP+ 2-oxidoreductase (decarboxylating) | NADP + 6-Phospho-D-gluconate → NADPH + CO2 + D-Ribulose5-phosphate | cytosol | 1.1.1.351, 1.1.1.44 | 47715_._164_._peg_._1838 or 47715_._164_._peg_._2449 | -
beta-D-Glucose-6-phosphate:NADP+ 1-oxoreductase | NADP + beta-D-Glucose 6-phosphate ⇌ NADPH + H+ + 6-phospho-D-glucono-1-5-lactone | cytosol | 1.1.1.49 | 47715_._164_._peg_._1456 | -
6-Phospho-D-glucono-1,5-lactone lactonohydrolase | H2O + 6-phospho-D-glucono-1-5-lactone → H+ + 6-Phospho-D-gluconate | cytosol | 3.1.1.31 | 47715_._164_._peg_._1169 | -

Genes: 47715_._164_._peg_._745, 47715_._164_._peg_._180, 47715_._164_._peg_._188, 47715_._164_._peg_._2536, 47715_._164_._peg_._2532, 47715_._164_._peg_._636, 47715_._164_._peg_._2035, 47715_._164_._peg_._2880, 47715_._164_._peg_._130, 47715_._164_._peg_._2717, 47715_._164_._peg_._2919, 47715_._164_._peg_._726, 47715_._164_._peg_._1169, 47715_._164_._peg_._2224, 47715_._164_._peg_._2566, 47715_._164_._peg_._2879, 47715_._164_._peg_._2490, 47715_._164_._peg_._1877, 47715_._164_._peg_._2491, 47715_._164_._peg_._1929, 47715_._164_._peg_._2107, 47715_._164_._peg_._1838, 47715_._164_._peg_._2449, 47715_._164_._peg_._33, 47715_._164_._peg_._2930, 47715_._164_._peg_._2931, 47715_._164_._peg_._1839, 47715_._164_._peg_._1456, 47715_._164_._peg_._1092

Subsystem: Pentose phosphate pathway